AGORA2 Escherichia coli DEC6D: Fructose and mannose metabolism
Organism: Escherichia coli DEC6D
23 reactions and 40 genes.

1. 2-O-alpha-mannosyl-6-phosphate-D-glycerate hydrolase
   Water + 2(alpha-D-Mannosyl-6-phosphate)-D-glycerate ⇌ D-glycerate + D-Mannose 6-phosphate  (cytosol)
   Genes: WP_000648976.1

2. Mannose-6-Phosphate Isomerase, EC 5.3.1.8
   D-Mannose 6-phosphate ⇌ D-Fructose 6-phosphate  (cytosol)
   Genes: BC03_RS13685 or WP_001170664.1

3. ADP:D-fructose-6-phosphate 1-phosphotransferase
   ADP + D-Fructose 6-phosphate ⇌ AMP + D-Fructose 1,6-bisphosphate + proton  (cytosol)
   Genes: WP_000621656.1 or BC03_RS03025 or WP_001300603.1

4. mannitol-1-phosphate 5-dehydrogenase, EC 1.1.1.17
   D-Mannitol 1-phosphate + Nicotinamide adenine dinucleotide ⇌ D-Fructose 6-phosphate + proton + Nicotinamide adenine dinucleotide - reduced  (cytosol)
   Genes: (BC03_RS03770 or WP_000645427.1) or (WP_000645427.1 or BC03_RS03770)

5. sorbitol-6-phosphate dehydrogenase, EC 1.1.1.140
   Nicotinamide adenine dinucleotide + D-Sorbitol 6-phosphate ⇌ D-Fructose 6-phosphate + proton + Nicotinamide adenine dinucleotide - reduced  (cytosol)
   Genes: BC03_RS08115 or BC03_RS08115

6. Fructose-2, 6-Bisphosphate 2-Phosphatase, EC 3.1.3.46
   beta-D-fructofuranose 2,6-bisphosphate(4-) + Water → D-Fructose 6-phosphate + hydrogenphosphate  (cytosol)
   Genes: BC03_RS18975

7. L-fucose isomerase, EC 5.3.1.25
   L-fucose ⇌ L-fuculose  (cytosol)
   Genes: BC03_RS07620 or WP_000724151.1

8. L-fuculokinase, EC 2.7.1.51
   ATP + L-fuculose → ADP + L-Fuculose 1-phosphate + proton  (cytosol)
   Genes: WP_000808392.1 or BC03_RS07615

9. L-fuculose 1-phosphate aldolase, EC 4.1.2.17
   L-Fuculose 1-phosphate ⇌ Dihydroxyacetone phosphate + (S)-lactaldehyde  (cytosol)
   Genes: BC03_RS07625 or BC03_RS05965

10. D-Fructose 1-Phosphate D-Glyceraldehyde-3-Phosphate-Lyase, EC 4.1.2.13
   D-Fructose 1-phosphate ⇌ Dihydroxyacetone phosphate + D-Glyceraldehyde  (cytosol)
   Genes: BC03_RS07040 or WP_000440781.1

11. Rhamnulose-1-phosphate aldolase, EC 4.1.2.19
   L-Rhamnulose 1-phosphate ⇌ Dihydroxyacetone phosphate + (S)-lactaldehyde  (cytosol)
   Genes: WP_001179745.1 or BC03_RS02290

12. Fucokinase, EC 2.7.1.52
   ATP + L-fucose → ADP + L-Fucose 1-phosphate + proton  (cytosol)
   Genes: WP_000091263.1 or BC03_RS10615

13. GDP-D-Mannose Dehydratase, EC 4.2.1.47
   GDP-alpha-D-mannose(2-) → GDP-4-dehydro-6-deoxy-alpha-D-mannose(2-) + Water  (cytosol)
   Genes: WP_001044796.1 or BC03_RS11155 or BC03_RS11195 or WP_000048204.1

14. GDP-L-Fucose Synthase, EC 1.1.1.271
   GDP-4-dehydro-6-deoxy-alpha-D-mannose(2-) + proton + Nicotinamide adenine dinucleotide phosphate - reduced → GDP-L-fucose(2-) + Nicotinamide adenine dinucleotide phosphate  (cytosol)
   Genes: BC03_RS0124180

15. Hexokinase (D-Mannose:ATP), EC 2.7.1.1, 2.7.1.7
   ATP + D-Mannose → ADP + proton + D-Mannose 6-phosphate  (cytosol)

16. Alpha-galactosidase (EC 3.2.1.22)
   Water + mannotriose (beta-1,4) ⇌ D-Galactose + Melibiose  (cytosol)
   Genes: BC03_RS01215

17. mannitol 1 phosphatase
   Water + D-Mannitol 1-phosphate → D-Mannitol + hydrogenphosphate  (cytosol)
   Genes: BC03_RS16730

18. L-rhamnose isomerase, EC 5.3.1.14
   L-Rhamnose ⇌ L-Rhamnulose  (cytosol)
   Genes: (WP_001311268.1 or BC03_RS02285) or (WP_001311268.1 or BC03_RS02285)

19. rhamnulokinase, EC 2.7.1.5
   ATP + L-Rhamnulose → ADP + proton + L-Rhamnulose 1-phosphate  (cytosol)
   Genes: BC03_RS02280 or WP_000144059.1

20. salicylaldehyde:NAD+ oxidoreductase
   Water + Nicotinamide adenine dinucleotide + Salicylaldehyde ⇌ 2 proton + Nicotinamide adenine dinucleotide - reduced + Salicylic acid, o-Hydroxybenzoic acid  (cytosol)
   Genes: WP_000799956.1 or BC03_RS04545

21. xylose isomerase, EC 5.3.1.5
   D-glucose ⇌ D-Fructose  (cytosol)
   Genes: (BC03_RS03935 or WP_001149591.1) or (WP_000789986.1 or BC03_RS01670)

22. Hexokinase (D-Fructose:ATP), EC 2.7.1.1, 2.7.1.4
   ATP + D-Fructose → ADP + D-Fructose 6-phosphate + proton  (cytosol)

23. Ketohexokinase, EC 2.7.1.3
   ATP + D-Fructose → ADP + D-Fructose 1-phosphate + proton  (cytosol)
   Genes: BC03_RS01935

Genes: WP_000621656.1, BC03_RS03025, WP_001300603.1, WP_000648976.1, BC03_RS07040, WP_000440781.1, BC03_RS18975, BC03_RS07620, WP_000724151.1, WP_000808392.1, BC03_RS07615, BC03_RS07625, BC03_RS05965, WP_000091263.1, BC03_RS10615, BC03_RS0124180, WP_001044796.1, BC03_RS11155, BC03_RS11195, WP_000048204.1, BC03_RS01935, BC03_RS03770, WP_000645427.1, BC03_RS13685, WP_001170664.1, BC03_RS01215, BC03_RS16730, WP_001311268.1, BC03_RS02285, BC03_RS02280, WP_000144059.1, WP_001179745.1, BC03_RS02290, BC03_RS08115, WP_000799956.1, BC03_RS04545, BC03_RS03935, WP_001149591.1, WP_000789986.1, BC03_RS01670